Lactobacillus plantarum strain NAB2 (Tjmoutinho/Lactobacillus): Pentose and glucuronate interconversions
Organism: Lactiplantibacillus plantarum
13 reactions and 18 genes.
The model file names no subsystems; reactions are grouped by the subsystem or pathway that their identifiers have in BiGG, VMH, KEGG or MetaCyc, so a group may be only a fragment of its pathway.

reaction | equation | compartment | EC | gene rule | PMID
Xylitol:NAD+ 2-oxidoreductase (D-xylulose-forming) | NAD + Xylitol <-> NADH + H+ + D-Lyxulose | cytosol | 1.1.1.9 | 1590_._200_._peg_._1411 | -
D-xylose aldose-ketose-isomerase | Xylose <-> D-Lyxulose | cytosol | 5.3.1.5 | 1590_._200_._peg_._2217 or 1590_._200_._peg_._2218 | -
ATP:D-ribulose 5-phosphotransferase | ATP + D-Ribulose <-> ADP + H+ + D-Ribulose5-phosphate | cytosol | 2.7.1.16, 2.7.1.47 | 1590_._200_._peg_._2419 or 1590_._200_._peg_._2673 | -
UTP:alpha-D-glucose-1-phosphate uridylyltransferase | UTP + Glucose-1-phosphate <-> PPi + UDP-glucose | cytosol | 2.7.7.9 | 1590_._200_._peg_._2009 | -
rxn05122 | H2O + Digalacturonate <-> 2 D-Galacturonate | cytosol | 3.2.1.67 | 1590_._200_._peg_._2507 | -
2-Dehydro-3-deoxy-D-gluconate:NAD+ 5-oxidoreductase | NAD + 2-keto-3-deoxygluconate <-> NADH + H+ + 2,5-Diketo-3-deoxy-D-gluconate | cytosol | 1.1.1.125, 1.1.1.127 | 1590_._200_._peg_._2375 or 1590_._200_._peg_._2375 | -
ATP:L-xylulose 1-phosphotransferase | ATP + L-Lyxulose <-> ADP + H+ + L-Xylulose 1-phosphate | cytosol | 2.7.1.5 | 1590_._200_._peg_._2456 | -
L-xylulose 1-phosphate glycolaldehyde-lyase (glycerone-phosphate-forming) | L-Xylulose 1-phosphate <-> Glycerone-phosphate + Glycolaldehyde | cytosol | 4.1.2.19 | 1590_._200_._peg_._2413 or 1590_._200_._peg_._3356 | -
L-Arabitol:NADP+ 1-oxidoreductase | NADP + L-Lyxitol <-> NADPH + H+ + L-Arabinose | cytosol | 1.1.1.21 | 1590_._200_._peg_._2285 or 1590_._200_._peg_._2698 or 1590_._200_._peg_._530 | -
L-Arabinose aldose-ketose-isomerase | L-Arabinose <-> L-Ribulose | cytosol | 5.3.1.4 | 1590_._200_._peg_._2417 or 1590_._200_._peg_._3691 | -
ATP:L-ribulose 5-phosphotransferase | ATP + L-Ribulose <-> ADP + H+ + L-ribulose-5-phosphate | cytosol | 2.7.1.16 | 1590_._200_._peg_._2419 | -
L-ribulose-5-phosphate 4-epimerase | L-ribulose-5-phosphate <-> D-Xylulose5-phosphate | cytosol | 5.1.3.4 | 1590_._200_._peg_._2418 | -
L-ribulose-5-phosphate 3-epimerase | L-ribulose-5-phosphate <-> L-Xylulose 5-phosphate | cytosol | 5.-.-.-, 5.1.3.1, 5.1.3.22 | 1590_._200_._peg_._2362 | -

Genes: 1590_._200_._peg_._1411, 1590_._200_._peg_._2418, 1590_._200_._peg_._2419, 1590_._200_._peg_._2673, 1590_._200_._peg_._2417, 1590_._200_._peg_._3691, 1590_._200_._peg_._2217, 1590_._200_._peg_._2218, 1590_._200_._peg_._2009, 1590_._200_._peg_._2507, 1590_._200_._peg_._2375, 1590_._200_._peg_._2456, 1590_._200_._peg_._2362, 1590_._200_._peg_._2285, 1590_._200_._peg_._2698, 1590_._200_._peg_._530, 1590_._200_._peg_._2413, 1590_._200_._peg_._3356